Transport [c, p] in Saccharomyces cerevisiae S288C
Subsystem of The Consensus Genome-Scale Metabolic Model of Yeast (hongzhonglu/digital_cell_course), a genome-scale metabolic model of Saccharomyces cerevisiae S288C. It holds 31 reactions and 4 genes.

1. ADP/ATP transporter
   ADP [peroxisome] + ATP [cytoplasm] + H+ [peroxisome] -> ADP [cytoplasm] + ATP [peroxisome] + H+ [cytoplasm]
   Genes: ANT1 [YPR128C]
   MetaNetX MNXR96139

2. AMP/ATP transporter
   AMP [peroxisome] + ATP [cytoplasm] + H+ [peroxisome] -> AMP [cytoplasm] + ATP [peroxisome] + H+ [cytoplasm]
   Genes: ANT1 [YPR128C]
   MetaNetX MNXR96125

3. octadecanoate (n-C18:0) transport
   stearate [cytoplasm] <-> stearate [peroxisome]
   Genes: PXA2 [YKL188C] and PXA1 [YPL147W]
   Evidence: PMID 8993619
   MetaNetX MNXR99109

4. 4-hydroxy-2-oxoglutarate transport
   4-hydroxy-2-oxoglutarate [cytoplasm] <-> 4-hydroxy-2-oxoglutarate [peroxisome]
   MetaNetX MNXR95001

5. acetylcarnitine transport
   O-acetylcarnitine [peroxisome] -> O-acetylcarnitine [cytoplasm]
   MetaNetX MNXR95412

6. AKG transporter, peroxisome
   2-oxoglutarate [cytoplasm] <-> 2-oxoglutarate [peroxisome]
   MetaNetX MNXR95663

7. aspartate-glutamate transporter
   L-aspartate [cytoplasm] + L-glutamate [peroxisome] <-> L-aspartate [peroxisome] + L-glutamate [cytoplasm]
   MetaNetX MNXR96083

8. carnitine transport
   (R)-carnitine [cytoplasm] -> (R)-carnitine [peroxisome]
   MetaNetX MNXR96906

9. carnitine-acetylcarnitine carrier
   (R)-carnitine [cytoplasm] + O-acetylcarnitine [peroxisome] -> (R)-carnitine [peroxisome] + O-acetylcarnitine [cytoplasm]
   MetaNetX MNXR96898

10. CO2 transport
   CO2 [cytoplasm] <-> CO2 [peroxisome]
   MetaNetX MNXR96810

11. coenzyme A transport
   CoA [peroxisome] <-> CoA [cytoplasm]
   MetaNetX MNXR96815

12. diphosphate transport
   diphosphate [cytoplasm] <-> diphosphate [peroxisome]
   MetaNetX MNXR103112

13. fatty acid transport
   decanoate [cytoplasm] <-> decanoate [peroxisome]
   Genes: FAT1 [YBR041W]
   MetaNetX MNXR135772

14. fatty acid transport
   palmitoleate [cytoplasm] <-> palmitoleate [peroxisome]
   Genes: FAT1 [YBR041W]

15. fatty acid transport
   octanoate [cytoplasm] <-> octanoate [peroxisome]
   MetaNetX MNXR99126

16. glyoxylate transport
   glyoxylate [cytoplasm] <-> glyoxylate [peroxisome]
   MetaNetX MNXR100306

17. H+ diffusion
   H+ [cytoplasm] <-> H+ [peroxisome]
   MetaNetX MNXR100765

18. L-erythro-4-hydroxyglutamate transport
   erythro-4-hydroxy-L-glutamic acid [cytoplasm] <-> erythro-4-hydroxy-L-glutamic acid [peroxisome]
   MetaNetX MNXR97841

19. NMN transport
   NMN [cytoplasm] <-> NMN [peroxisome]
   MetaNetX MNXR101972

20. O2 transport
   oxygen [cytoplasm] <-> oxygen [peroxisome]
   MetaNetX MNXR102090

21. oxidized thioredoxin transport
   TRX1 disulphide [cytoplasm] <-> TRX1 disulphide [peroxisome]
   MetaNetX MNXR104921

22. reduced thioredoxin transport
   TRX1 [cytoplasm] <-> TRX1 [peroxisome]

23. tyrosine transport
   L-tyrosine [cytoplasm] <-> L-tyrosine [peroxisome]
   MetaNetX MNXR105002

24. water diffusion
   H2O [cytoplasm] <-> H2O [peroxisome]
   MetaNetX MNXR98641

25. butyrate (n-C4:0) transport, cytoplasm-peroxisome
   butyrate [cytoplasm] <-> butyrate [peroxisome]

26. hexanoate (n-C6:0) transport, cytoplasm-peroxisome
   hexanoate [cytoplasm] <-> hexanoate [peroxisome]
   MetaNetX MNXR100750

27. 3-(4-hydroxyphenyl)pyruvate transport
   3-(4-hydroxyphenyl)pyruvate [cytoplasm] + H+ [cytoplasm] <-> 3-(4-hydroxyphenyl)pyruvate [peroxisome] + H+ [peroxisome]
   MetaNetX MNXR94845
   Note: added after Gapfilling (PR #185); seed:rxn09802; unknown transporter

28. propionate transport, cytosol
   propionate [peroxisome] <-> propionate [cytoplasm]
   Note: added for FA ester pathways (PR #190)

29. citrate/isocitrate antiport
   citrate [cytoplasm] + isocitrate [peroxisome] <-> citrate [peroxisome] + isocitrate [cytoplasm]
   MetaNetX MNXR96755

30. citrate/malate antiport
   (S)-malate [cytoplasm] + citrate [peroxisome] <-> (S)-malate [peroxisome] + citrate [cytoplasm]
   MetaNetX MNXR96753

31. malate/oxaloacetate shuttle
   (S)-malate [peroxisome] + oxaloacetate [cytoplasm] <-> (S)-malate [cytoplasm] + oxaloacetate [peroxisome]
   MetaNetX MNXR101346